# Sulfur metabolism - Bradyrhizobium sp. 62B
KEGG pathway bray00920
Organism: Bradyrhizobium sp. 62B (Prokaryotes > Bacteria > Alphaproteobacteria > Bradyrhizobium)
Projected from a reference pathway through KEGG orthologs, so not all of it need apply to this organism.
Only part of this genome's gene assignments is listed here.
Class: Metabolism > Energy metabolism

[Assimilatory sulfate reduction, sulfate => H2S (module M00176, complete in this genome)]
1. Sulfate <=> Adenylyl sulfate. ATP + Sulfate <=> Diphosphate + Adenylyl sulfate (R00529, EC 2.7.7.4). Catalysed by bifunctional enzyme CysN/CysC: cysN (ML401_00285), cysC (ML401_30175); sulfate adenylyltransferase subunit 2: cysD (ML401_00290), cysD (ML401_30170).
2. Adenylyl sulfate => 3'-Phosphoadenylyl sulfate. ATP + Adenylyl sulfate <=> ADP + 3'-Phosphoadenylyl sulfate (R00509, EC 2.7.1.25). Catalysed by bifunctional enzyme CysN/CysC: cysN, cysC.
3. 3'-Phosphoadenylyl sulfate => Sulfite. Reaction R02021.
4. Sulfite <=> Hydrogen sulfide. Reaction R00858 or R00859.

[Further reactions]
  3-(Methylthio)acryloyl-CoA => Methanethiol + Acetaldehyde. 3-(Methylthio)acryloyl-CoA + 2 H2O <=> Acetaldehyde + Methanethiol + CoA + CO2 (R10936, EC 4.2.1.155). Catalysed by (methylthio)acryloyl-CoA hydratase: ML401_30650.
  O-Acetyl-L-serine + Hydrogen sulfide => L-Cysteine. O-Acetyl-L-serine + Hydrogen sulfide <=> L-Cysteine + Acetate (R00897, EC 2.5.1.47). Catalysed by cysteine synthase: ML401_16565.
  Thiosulfate => Sulfate. Thiosulfate + 5 H2O + 8 Ferricytochrome c <=> 2 Sulfate + 8 Ferrocytochrome c + 10 H+ (R10151). Catalysed by L-cysteine S-thiosulfotransferase: soxA (ML401_09025), soxA (ML401_22115), soxA (ML401_32980); L-cysteine S-thiosulfotransferase: soxX (ML401_09040), soxX (ML401_22130), soxX (ML401_32965); sulfane dehydrogenase subunit SoxC: soxC (ML401_22105); sulfur-oxidizing protein SoxY: soxY (ML401_22125); sulfur-oxidizing protein SoxZ: soxZ (ML401_09030), soxZ (ML401_22120), soxZ (ML401_32975).
  Methanethiol => Dimethyl sulfide. S-Adenosyl-L-methionine + Methanethiol <=> S-Adenosyl-L-homocysteine + Dimethyl sulfide (R11546, EC 2.1.1.334). Catalysed by methanethiol S-methyltransferase: ML401_21890.

[Other genes on the map]
  cysT (ML401_30135): sulfate/thiosulfate transport system permease protein [K02046]

[Modules complete in this genome]
  Cysteine biosynthesis, serine => cysteine (M00021)
  Assimilatory sulfate reduction, sulfate => H2S (M00176)
  Sulfur oxidation, SOX system, thiosulfate => sulfate (M00595)
